Unassigned in Bifidobacterium longum subsp longum 35B
Subsystem of AGORA2 Bifidobacterium longum subsp longum 35B, a genome-scale metabolic model of Bifidobacterium longum subsp longum 35B, version 2.01. It holds 3 reactions and 4 genes.

1. ATP:(R)-Glycerate 3-Phosphotransferase Ec:2.7.1.31
   ATP + D-glycerate -> 3-Phospho-D-glycerate + ADP + H+  (cytosol)
   Genes: (HMPREF1314_RS04555 or WP_007057293.1) or HMPREF1314_RS05395

2. Isocitrate:NADP+ Oxidoreductase (Decarboxylating) Ec:1.1.1.42
   Isocitrate + NADP+ <-> oxalatosuccinate(3-) + H+ + NADPH  (cytosol)
   Genes: HMPREF1314_RS09345

3. Oxalosuccinate:NADP+ Oxidoreductase (Decarboxylating) Ec:1.1.1.42
   oxalatosuccinate(3-) + H+ -> 2-Oxoglutarate + CO2  (cytosol)
   Genes: HMPREF1314_RS09345

Genes: HMPREF1314_RS09345, HMPREF1314_RS04555, WP_007057293.1, HMPREF1314_RS05395